4 hydroxyphenylacetate catabolism in an organism or community that the file does not name
Subsystem of SRR9206441.asm1 (Gibbons-Lab/2021_microbiome_course_data), a genome-scale metabolic model of an organism or community that the file does not name. It holds 5 reactions and 1 gene.
The model file names no subsystems; reactions are grouped by the subsystem or pathway that their identifiers have in BiGG, VMH, KEGG or MetaCyc, so a group may be only a fragment of its pathway.

1. 4 hydroxyphenylacetate 3 monooxygenase nadh, EC 1.14.14.9
   4-Hydroxyphenylacetate + H+ + NADH + O2 -> 3-4-Dihydroxyphenylacetate + H2O + NAD+  (cytosol)

2. 3 4 dihydroxyphenylacetate 2 3 dioxygenase, EC 1.13.11.15
   3-4-Dihydroxyphenylacetate + O2 -> 2-Hydroxy-5-carboxymethylmuconate-Semialdehyde + H+  (cytosol)

3. 4 carboxy 2 hydroxymuconate 6 semialdehyde dehydrogenase, EC 1.1.1.312, 1.2.1.60
   2-Hydroxy-5-carboxymethylmuconate-Semialdehyde + H2O + NAD+ -> 5-Carboxymethyl-2-hydroxymuconate + 2 H+ + NADH  (cytosol)

4. 5 carboxymethyl 2 hydroxymuconate delta isomerase, EC 5.3.3.10
   5-Carboxymethyl-2-hydroxymuconate -> 5-Carboxy-2-oxohept-3-enedioate  (cytosol)

5. 5 carboxy 2 oxohept 3 enedioate decarboxylation
   5-Carboxy-2-oxohept-3-enedioate + H+ -> 2-Hydroxyhepta-2-4-dienedioate + CO2  (cytosol)
   Genes: k141_1856_2